One subsystem of GCA_013393365.1 (dienerlab/2026_strain_course), a genome-scale metabolic model of an organism or community that the file does not name: 8 reactions and 5 genes.

1. 3-oxopropanoate:NADP+ oxidoreductase (CoA-malonylating), EC 1.2.1.18
   NADP + CoA + 3-Oxopropanoate <-> H+ + NADPH + Malonyl-CoA  (cytosol)
   KEGG R00740; MetaNetX MNXR106663

2. (R)-Methylmalonyl-CoA CoA-carbonylmutase, EC 5.4.99.2
   L-methylmalonyl-CoA <-> Succinyl-CoA  (cytosol)
   Genes: AP022321_1_1799 and AP022321_1_1800
   KEGG R00833; MetaNetX MNXR101661

3. Propanoyl-CoA:carbon-dioxide ligase (ADP-forming), EC 6.4.1.3
   ATP + H2CO3 + Propionyl-CoA -> Phosphate + H+ + ADP + D-methylmalonyl-CoA  (cytosol)
   Genes: AP022321_1_567
   KEGG R01859; MetaNetX MNXR103100

4. Acetyl-CoA carbon-dioxide ligase, EC 2.1.3.15
   Acetyl-CoA + carboxybiotin -> Malonyl-CoA + BIOT  (cytosol)

5. butanoyl-CoA:carbon-dioxide ligase (ADP-forming), EC 6.4.1.3
   4 H+ + ATP + H2CO3 + Butyryl-CoA -> Phosphate + ADP + Ethylmalonyl-CoA  (cytosol)
   Genes: AP022321_1_567
   KEGG R08924; MetaNetX MNXR112415

6. 3-hydroxypropionate:NADP+ oxidoreductase, EC 1.1.1.298
   H+ + NADPH + 3-Oxopropanoate -> NADP + Hydracrylic acid  (cytosol)
   Genes: AP022321_1_71

7. biotin-carboxyl-carrier-protein:carbon-dioxide ligase (ADP-forming), EC 6.3.4.14
   ATP + H2CO3 + Holo-[carboxylase] -> Phosphate + H+ + ADP + Carboxybiotin-carboxyl-carrier protein  (cytosol)
   Genes: AP022321_1_1062
   KEGG R04385; MetaNetX MNXR96330

8. Acetyl-CoA:carbon-dioxide ligase (ADP-forming), EC 2.1.3.15
   Acetyl-CoA + Carboxybiotin-carboxyl-carrier protein -> Malonyl-CoA + Holo-[carboxylase]  (cytosol)
   KEGG R04386; MetaNetX MNXR95220

Genes: AP022321_1_1799, AP022321_1_1800, AP022321_1_567, AP022321_1_1062, AP022321_1_71

Subsystem: 3-hydroxypropanoate cycle